Pathway: Nonribosomal peptide structures - Salmonella enterica subsp. enterica serovar Javiana
KEGG pathway senj01054
Organism: Salmonella enterica subsp. enterica serovar Javiana (Prokaryotes > Bacteria > Enterobacteria > Salmonella)
Projected from a reference pathway through KEGG orthologs, so not all of it need apply to this organism.
Class: Metabolism > Metabolism of terpenoids and polyketides

Genes
- CFSAN001992_11410: aspartate racemase [K01779; EC 5.1.1.13]

Compounds on the reference map, across all species
L-Serine; Viomycin; Bleomycin B2; Microcystin LR; Gramicidin S; Pristinamycin IA; Mycosubtilin; Tyrocidine; Fengycin; Surfactin; Lichenysin D; Iturin A; Bacillomycin D; Syringomycin; Bacitracin A; Aminomalonyl-[acp]; Colibactin
